A KEGG organism pathway
Organism: Sphingomonas sp. CL5.1 (Prokaryotes > Bacteria > Alphaproteobacteria > Sphingomonas)
Projected from a reference pathway through KEGG orthologs, so not all of it need apply to this organism.

## Genes
  F9288_03325: endonuclease [K10773; EC 3.2.2.-, 4.2.99.18]
  nth (F9288_19265): (Genbank) endonuclease III [K10773; EC 3.2.2.-, 4.2.99.18]
  ung (F9288_03330): (Genbank) uracil-DNA glycosylase [K03648; EC 3.2.2.27]
  F9288_17645: A/G-specific adenine glycosylase [K03575; EC 3.2.2.31]
  mutM (F9288_10200): (Genbank) bifunctional DNA-formamidopyrimidine glycosylase/DNA-(apurinic or apyrimidinic site) lyase [K10563; EC 3.2.2.23, 4.2.99.18]
  F9288_19705: DNA-3-methyladenine glycosylase 2 family protein [K01247; EC 3.2.2.21]
  F9288_02645: DNA-3-methyladenine glycosylase I [K01246; EC 3.2.2.20]
  F9288_14315: uracil-DNA glycosylase [K21929; EC 3.2.2.27]
  F9288_05180: exodeoxyribonuclease III [K01142; EC 3.1.11.2]
  xth (F9288_11330): (Genbank) exodeoxyribonuclease III [K01142; EC 3.1.11.2]
  polA (F9288_05635): (Genbank) DNA polymerase I [K02335; EC 2.7.7.7]
  recJ (F9288_15235): (Genbank) single-stranded-DNA-specific exonuclease RecJ [K07462; EC 3.1.-.-]
  ligA (F9288_19025): (Genbank) NAD-dependent DNA ligase LigA [K01972; EC 6.5.1.2]

The pathway described above: Base excision repair - Sphingomonas sp. CL5.1
KEGG pathway spcl03410
Class: Genetic Information Processing > Replication and repair
